Alanine, aspartate and glutamate metabolism in an organism or community that the file does not name
Subsystem of Oscillatoria_nigro-viridis_PCC_7112_net_KBase_model (jackmeersman/ComputationalBiologyResearch), a genome-scale metabolic model of an organism or community that the file does not name. It holds 18 reactions and 28 genes.
The model file names no subsystems; reactions are grouped by the subsystem or pathway that their identifiers have in BiGG, VMH, KEGG or MetaCyc, so a group may be only a fragment of its pathway.

1. N-Acetyl-L-aspartate amidohydrolase (rxn00345_c0), EC 3.5.1.15
   H2O + N-Acetyl-L-aspartate <-> Acetate + L-Aspartate  (cytosol_0)
   Genes: kb|g.26006.CDS.3035

2. L-Aspartic acid:oxygen oxidoreductase (deaminating) (rxn00262_c0), EC 1.4.3.16, 1.4.3.2
   H2O + O2 + L-Aspartate -> NH3 + H2O2 + Oxaloacetate  (cytosol_0)
   Genes: kb|g.26006.CDS.5070

3. L-Aspartate:2-oxoglutarate aminotransferase (rxn00260_c0), EC 2.6.1.1
   2-Oxoglutarate + L-Aspartate <-> L-Glutamate + Oxaloacetate  (cytosol_0)
   Genes: kb|g.26006.CDS.2074 or kb|g.26006.CDS.322 or kb|g.26006.CDS.4362 or kb|g.26006.CDS.2362

4. L glutamine D fructose 6 phosphate isomerase deaminating (rxn00555_c0), EC 2.6.1.16
   L-Glutamine + D-fructose-6-phosphate <-> L-Glutamate + D-Glucosamine phosphate  (cytosol_0)
   Genes: kb|g.26006.CDS.2459

5. S 1 pyrroline 5 carboxylate NAD oxidoreductase (rxn00503_c0), EC 1.5.1.12
   2 H2O + NAD + 1-Pyrroline-5-carboxylate <-> NADH + L-Glutamate + H+  (cytosol_0)
   Genes: kb|g.26006.CDS.1153

6. L-Glutamate:ammonia ligase (ADP-forming) (rxn00187_c0), EC 6.3.1.2
   ATP + NH3 + L-Glutamate -> ADP + Phosphate + L-Glutamine + H+  (cytosol_0)
   Genes: ((kb|g.26006.CDS.3084)) or ((kb|g.26006.CDS.6771))

7. L-aspartate:L-glutamine amido-ligase (AMP-forming) (rxn00416_c0), EC 6.3.5.4
   H2O + ATP + L-Aspartate + L-Glutamine -> PPi + AMP + L-Glutamate + 2 H+ + L-Asparagine  (cytosol_0)
   Genes: kb|g.26006.CDS.1892

8. L-Glutamate:NADP+ oxidoreductase (deaminating) (rxn00184_c0), EC 1.4.1.3, 1.4.1.4
   H2O + NADP + L-Glutamate <-> NADPH + NH3 + 2-Oxoglutarate + H+  (cytosol_0)
   Genes: kb|g.26006.CDS.2109

9. L-Glutamate:NADP+ oxidoreductase (transaminating) (rxn00085_c0), EC 1.4.1.13
   NADP + 2 L-Glutamate <-> NADPH + 2-Oxoglutarate + L-Glutamine + H+  (cytosol_0)
   Genes: (kb|g.26006.CDS.5656) and (kb|g.26006.CDS.1238)

10. L-Glutamine amidohydrolase (rxn00189_c0), EC 3.5.1.2, 3.5.1.38, 6.3.5.4
   H2O + L-Glutamine -> NH3 + L-Glutamate  (cytosol_0)
   Genes: ((kb|g.26006.CDS.1279)) or ((kb|g.26006.CDS.7677))

11. L glutamate 1 carboxy lyase 4 aminobutanoate forming (rxn00194_c0), EC 4.1.1.15
   L-Glutamate + H+ -> CO2 + GABA  (cytosol_0)
   Genes: ((kb|g.26006.CDS.6909)) or ((kb|g.26006.CDS.2550))

12. L-Asparagine amidohydrolase (rxn00342_c0), EC 3.5.1.1, 3.5.1.38
   H2O + L-Asparagine -> NH3 + L-Aspartate  (cytosol_0)
   Genes: kb|g.26006.CDS.5079

13. L-Citrulline:L-aspartate ligase (AMP-forming) (rxn01434_c0), EC 6.3.4.5
   ATP + L-Aspartate + Citrulline <-> PPi + AMP + 2 H+ + L-Argininosuccinate  (cytosol_0)
   Genes: kb|g.26006.CDS.2641

14. 2 Nomega L argininosuccinate arginine lyase fumarate forming (rxn00802_c0), EC 4.3.2.1
   L-Argininosuccinate <-> L-Arginine + Fumarate  (cytosol_0)
   Genes: kb|g.26006.CDS.3984 or kb|g.26006.CDS.7063 or kb|g.26006.CDS.6157

15. L-Aspartate ammonia-lyase (rxn00347_c0), EC 3.5.1.38, 4.3.1.1
   L-Aspartate <-> NH3 + Fumarate  (cytosol_0)
   Genes: kb|g.26006.CDS.4781

16. Succinate-semialdehyde:NAD+ oxidoreductase (rxn00508_c0), EC 1.2.1.16, 1.2.1.24
   H2O + NAD + 4-Oxobutanoate -> NADH + Succinate + 2 H+  (cytosol_0)
   Genes: kb|g.26006.CDS.330

17. Carbon dioxide ammonia ligase ADP forming carbamate phosphorylating (rxn00113_c0), EC 6.3.4.16, 6.3.4.16-
   H2O + 2 ATP + CO2 + NH3 <-> 2 ADP + Phosphate + 3 H+ + Carbamoylphosphate  (cytosol_0)
   Genes: kb|g.26006.CDS.1282

18. L-Alanine:NAD+ oxidoreductase (deaminating) (rxn00278_c0), EC 1.4.1.1
   H2O + NAD + L-Alanine <-> NADH + NH3 + Pyruvate + H+  (cytosol_0)
   Genes: kb|g.26006.CDS.564 or kb|g.26006.CDS.615